One subsystem of Path2Models BMID000000142052, a genome-scale metabolic model of Oscillatoria acuminata PCC 6304: 12 reactions and 13 genes.
The model assigns no subsystems; reactions are grouped by the KEGG pathway of their KEGG reaction, so a group may be only a fragment of its pathway. Arrows are two-way because the pipeline did not curate directions.

1. beta-alanine:2-oxoglutarate aminotransferase, EC 2.6.1.19, 2.6.1.55
   3-oxopropanoate + L-glutamate ⇌ beta-alanine zwitterion + 2-oxoglutarate  (intracellular)
   Genes: Oscil6304_3203

2. L-Alanine:3-oxopropanoate aminotransferase, EC 2.6.1.18
   3-oxopropanoate + L-alanine zwitterion ⇌ beta-alanine zwitterion + pyruvate  (intracellular)
   Genes: Oscil6304_3203

3. glycerone-phosphate phosphate-lyase (methylglyoxal-forming), EC 4.2.3.3
   methylglyoxal + phosphate ⇌ glycerone phosphate  (intracellular)
   Genes: Oscil6304_4800

4. Acetyl-CoA:carbon-dioxide ligase (ADP-forming), EC 6.4.1.2
   H(+) + malonyl-CoA(5-) + ADP + phosphate ⇌ acetyl-CoA(4-) + ATP + bicarbonate  (intracellular)
   Genes: Oscil6304_0004 or Oscil6304_0608 or Oscil6304_2072 or Oscil6304_2842

5. propanoyl-CoA:formate C-propanoyltransferase, EC 2.3.1.54
   formate + propionyl-CoA(4-) ⇌ CoA + 2-oxobutanoate  (intracellular)
   Genes: Oscil6304_5338

6. 2-Hydroxybutyrate:NAD+ oxidoreductase, EC 1.1.1.27
   H(+) + NADH(2-) + 2-oxobutanoate ⇌ 2-hydroxybutyrate + NAD(+)  (intracellular)
   Genes: Oscil6304_5299

7. (2S,3R)-3-Hydroxybutane-1,2,3-tricarboxylate hydro-lyase, EC 4.2.1.99
   (2S,3R)-3-hydroxybutane-1,2,3-tricarboxylate ⇌ (Z)-but-2-ene-1,2,3-tricarboxylate + H2O  (intracellular)
   Genes: Oscil6304_4975

8. Propionyladenylate:CoA propionyltransferase, EC 6.2.1.1, 6.2.1.17
   H(+) + AMP + propionyl-CoA(4-) ⇌ CoA + propanoyl-AMP(1-)  (intracellular)
   Genes: Oscil6304_2513

9. ATP:propanoate adenylyltransferase, EC 2.8.3.1, 6.2.1.1, 6.2.1.17
   H(+) + ATP + propionate ⇌ diphosphate(3-) + propanoyl-AMP(1-)  (intracellular)
   Genes: Oscil6304_2513

10. ATP:propanoate phosphotransferase, EC 2.7.2.1, 2.7.2.15
   ATP + propionate ⇌ propanoyl phosphate + ADP  (intracellular)
   Genes: Oscil6304_5660

11. Succinate:CoA ligase (ADP-forming), EC 6.2.1.4, 6.2.1.5
   ADP + phosphate + succinyl-CoA(5-) ⇌ CoA + succinate(2-) + ATP  (intracellular)
   Genes: Oscil6304_2437 or Oscil6304_2438

12. Succinate:CoA ligase (GDP-forming), EC 6.2.1.4
   H(+) + CoA + succinate(2-) + GTP ⇌ GDP(2-) + phosphate + succinyl-CoA(5-)  (intracellular)
   Genes: Oscil6304_2437 or Oscil6304_2438

Genes: Oscil6304_2437, Oscil6304_2438, Oscil6304_3203, Oscil6304_4800, Oscil6304_0004, Oscil6304_0608, Oscil6304_2072, Oscil6304_2842, Oscil6304_5338, Oscil6304_4975, Oscil6304_2513, Oscil6304_5660, Oscil6304_5299

Subsystem: Propanoate metabolism